One subsystem of P1_H3 (Mvgnu/glyclact), a genome-scale metabolic model of an organism or community that the file does not name: 21 reactions and 29 genes.
The model file names no subsystems; reactions are grouped by the subsystem or pathway that their identifiers have in BiGG, VMH, KEGG or MetaCyc, so a group may be only a fragment of its pathway.

reaction | equation | compartment | EC | gene rule | PMID
Aspartate carbamoyltransferase | L-Aspartate + Carbamoyl phosphate -> N-Carbamoyl-L-aspartate + H+ + Phosphate | cytosol | 2.1.3.2 | PNJCJDOM_03804 | -
Dihydroorotase | (S)-Dihydroorotate + H2O <-> N-Carbamoyl-L-aspartate + H+ | cytosol | 3.5.2.3 | PNJCJDOM_02486 or PNJCJDOM_03805 | -
CTP synthase (glutamine) | ATP + L-Glutamine + H2O + UTP -> ADP + CTP + L-Glutamate + 2 H+ + Phosphate | cytosol | 6.3.4.2 | PNJCJDOM_03246 | -
Dihydoorotic acid dehydrogenase  irreversible | (S)-Dihydroorotate + O2 -> Hydrogen peroxide + Orotate | cytosol | 1.3.99.11 | PNJCJDOM_04360 or (PNJCJDOM_03808 and PNJCJDOM_03809) | -
Orotate phosphoribosyltransferase | Orotidine 5'-phosphate + Diphosphate <-> Orotate + 5-Phospho-alpha-D-ribose 1-diphosphate | cytosol | 2.4.2.10 | PNJCJDOM_03811 or PNJCJDOM_05156 | -
Glutamine phosphoribosyldiphosphate amidotransferase | L-Glutamine + H2O + 5-Phospho-alpha-D-ribose 1-diphosphate -> L-Glutamate + Diphosphate + 5-Phospho-beta-D-ribosylamine | cytosol | 2.4.2.14 | PNJCJDOM_02332 | -
Phosphoribosylglycinamide synthase | ATP + Glycine + 5-Phospho-beta-D-ribosylamine <-> ADP + N1-(5-Phospho-D-ribosyl)glycinamide + H+ + Phosphate | cytosol | 6.3.4.13 | PNJCJDOM_02336 | -
Phosphoribosylglycinamide formyltransferase | 10-Formyltetrahydrofolate + N1-(5-Phospho-D-ribosyl)glycinamide <-> N2-Formyl-N1-(5-phospho-D-ribosyl)glycinamide + H+ + 5,6,7,8-Tetrahydrofolate | cytosol | 2.1.2.2 | PNJCJDOM_02334 | -
Phosphoribosylaminoimidazolecarboxamide formyltransferase | 10-Formyltetrahydrofolate + 5-Amino-1-(5-Phospho-D-ribosyl)imidazole-4-carboxamide <-> 5-Formamido-1-(5-phospho-D-ribosyl)imidazole-4-carboxamide + 5,6,7,8-Tetrahydrofolate | cytosol | 2.1.2.3 | PNJCJDOM_02335 | -
IMP cyclohydrolase | H2O + IMP <-> 5-Formamido-1-(5-phospho-D-ribosyl)imidazole-4-carboxamide | cytosol | 2.1.2.3, 3.5.4.10 | PNJCJDOM_02335 | -
Orotidine-5'-phosphate decarboxylase | H+ + Orotidine 5'-phosphate -> CO2 + UMP | cytosol | 4.1.1.23 | PNJCJDOM_03810 or PNJCJDOM_05156 | -
Phosphoribosylaminoimidazolesuccinocarboxamide synthase | 5-amino-1-(5-phospho-D-ribosyl)imidazole-4-carboxylate + L-Aspartate + ATP -> (S)-2-[5-Amino-1-(5-phospho-D-ribosyl)imidazole-4-carboxamido]succinate + ADP + H+ + Phosphate | cytosol | 6.3.2.6 | PNJCJDOM_02328 | -
Adenylosuccinate lyase | (S)-2-[5-Amino-1-(5-phospho-D-ribosyl)imidazole-4-carboxamido]succinate <-> 5-Amino-1-(5-Phospho-D-ribosyl)imidazole-4-carboxamide + Fumarate | cytosol | 4.3.2.2 | PNJCJDOM_02327 | -
Adenylsuccinate lyase | N6-(1,2-Dicarboxyethyl)-AMP <-> AMP + Fumarate | cytosol | 4.3.2.2 | PNJCJDOM_02327 | -
YUMP synthetase | Alpha-D-Ribose 5-phosphate + Uracil <-> H2O + Pseudouridine 5 phosphate | cytosol | - | (PNJCJDOM_01171 and PNJCJDOM_03896) or (PNJCJDOM_01702 and PNJCJDOM_02638 and PNJCJDOM_03799) | -
Adenylosuccinate synthase | L-Aspartate + GTP + IMP -> N6-(1,2-Dicarboxyethyl)-AMP + GDP + 2 H+ + Phosphate | cytosol | 6.3.4.4 | PNJCJDOM_04481 | -
Guanylate kinase  GMPdATP | DATP + GMP <-> DADP + GDP | cytosol | 2.7.4.8 | PNJCJDOM_03823 | -
GMP reductase | GMP + 2 H+ + NADPH -> IMP + NADP+ + Ammonium | cytosol | 1.7.1.7 | PNJCJDOM_04466 | -
IMP dehydrogenase | H2O + IMP + NAD+ -> H+ + NADH + Xanthosine 5'-phosphate | cytosol | 1.1.1.205 | PNJCJDOM_01823 or PNJCJDOM_02992 or PNJCJDOM_05501 | -
GMP synthase | ATP + Ammonium + Xanthosine 5'-phosphate -> AMP + GMP + 2 H+ + Diphosphate | cytosol | 6.3.5.2 | PNJCJDOM_05326 | -
GMP synthase | ATP + L-Glutamine + H2O + Xanthosine 5'-phosphate -> AMP + L-Glutamate + GMP + 2 H+ + Diphosphate | cytosol | 6.3.5.2 | PNJCJDOM_05326 or PNJCJDOM_05495 | -

Subsystem: Purine and Pyrimidine Biosynthesis